One subsystem of 2702.343 (emmamglass/bacterialvaginosis_interactions), a genome-scale metabolic model of Gardnerella vaginalis: 7 reactions and 6 genes.
The model file names no subsystems; reactions are grouped by the subsystem or pathway that their identifiers have in BiGG, VMH, KEGG or MetaCyc, so a group may be only a fragment of its pathway.
The model names genes by KEGG entries, such as alus:STSP2_02529. These are probably homologs, not this organism's own genes.

reaction | equation | compartment | EC | gene rule | PMID
R06099 | LacCer + H2O <=> alpha-D-Galactose + Glucocerebroside | cytosol | 3.2.1.23 | alus:STSP2_02529 or lrs:PX52LOC_03356 or gvh:HMPREF9231_1385 | -
Digalactosylceramide galactohydrolase | Digalactosylceramide + H2O <=> Cerebroside + beta D-Galactose | cytosol | 3.2.1.22 | bcor:BCOR_0138 | -
Acylneuraminyl hydrolase | 5-acetamido-3,5-dideoxy-D-glycero-beta-D-galacto-non-2-ulopyranosonate + Cerebroside <=> GM4 + H2O | cytosol | 3.2.1.18 | gvh:HMPREF9231_0063 | -
Sulfatide sulfohydrolase | Sulfatide + H2O <=> Sulfate + H+ + Cerebroside | cytosol | 3.1.6.1, 3.1.6.8 | vir:X953_15095 | -
3-oxosphinganine synthetase | L-Serine + H+ + Palmitoyl-CoA <=> 3-Dehydrosphinganine + CoA + CO2 | cytosol | 2.3.1.50 | - | -
Sphinganine:NADP+ 3-oxidoreductase | Sphinganine + NADP <=> NADPH + H+ + 3-Dehydrosphinganine | cytosol | 1.1.1.102 | - | -
ATP:sphinganine 1-phosphotransferase | Sphinganine + ATP <=> ADP + H+ + Sphinganine 1-phosphate | cytosol | 2.7.1.91 | - | -

Genes: alus:STSP2_02529, lrs:PX52LOC_03356, gvh:HMPREF9231_1385, bcor:BCOR_0138, gvh:HMPREF9231_0063, vir:X953_15095

Subsystem: Sphingolipid metabolism